AGORA2 Blautia torques ERR1022325: Vitamin B6 metabolism
Organism: Blautia torques ERR1022325
7 reactions and 6 genes.

1. Erythrose 4-phosphate dehydrogenase, EC 1.2.1.72
   D-Erythrose 4-phosphate + H2O + NAD+ ⇌ 4-Phospho-D-erythronate + 2 H+ + NADH  (cytosol)
   Genes: ERR1022325.contigs.RAST.CDS.1276

2. Pyridoxine biosynthesis glutamine amidotransferase, EC 2.4.2.-
   Glyceraldehyde 3-phosphate + L-glutamine + D-ribulose 5-phosphate(2-) → L-glutamate + 3 H2O + H+ + phosphate + Pyridoxal 5-phosphate  (cytosol)
   Genes: ERR1022325.contigs.RAST.CDS.832 or ERR1022325.contigs.RAST.CDS.833

3. O-Phospho-4-hydroxy-L-threonine:2-oxoglutarate aminotransferase, EC 2.6.1.52
   L-glutamate + 2-Oxo-3-hydroxy-4-phosphobutanoate ⇌ 2-Oxoglutarate + O-Phospho-4-hydroxy-L-threonine  (cytosol)
   Genes: ERR1022325.contigs.RAST.CDS.2213

4. 4-Hydroxy-L-threonine synthase, EC 4.2.3.1
   H2O + O-Phospho-4-hydroxy-L-threonine → 4-Hydroxy-L-threonine + phosphate  (cytosol)
   Genes: ERR1022325.contigs.RAST.CDS.857

5. Pyridoxamine Kinase, EC 2.7.1.35
   ATP + Pyridoxamine → ADP + H+ + Pyridoxamine 5-phosphate  (cytosol)
   Genes: ERR1022325.contigs.RAST.CDS.1660

6. Pyridoxal Kinase, EC 2.7.1.35
   ATP + Pyridoxal → ADP + H+ + Pyridoxal 5-phosphate  (cytosol)
   Genes: ERR1022325.contigs.RAST.CDS.1660

7. Pyridoxine Kinase, EC 2.7.1.35
   ATP + Pyridoxine → ADP + H+ + Pyridoxine 5-phosphate  (cytosol)
   Genes: ERR1022325.contigs.RAST.CDS.1660

Genes: ERR1022325.contigs.RAST.CDS.857, ERR1022325.contigs.RAST.CDS.1276, ERR1022325.contigs.RAST.CDS.2213, ERR1022325.contigs.RAST.CDS.832, ERR1022325.contigs.RAST.CDS.833, ERR1022325.contigs.RAST.CDS.1660